P3_D2 (Mvgnu/glyclact): Other Amino Acid Metabolism
Organism: an organism or community that the file does not name
5 reactions and 1 gene.
The model file names no subsystems; reactions are grouped by the subsystem or pathway that their identifiers have in BiGG, VMH, KEGG or MetaCyc, so a group may be only a fragment of its pathway.

1. 4 acetamidobutyrate deacetylase (AABTN), EC 3.5.1.63
   4 Acetamidobutanoate + H2O → 4-Aminobutanoate + Acetate  (cytosol)

2. Choline dehydrogenase (CHOLD), EC 1.1.1.1
   Choline + NAD+ → Betaine aldehyde + H+ + NADH  (cytosol)

3. D amino acid oxidase (DALAOX), EC 1.4.3.19, 1.4.3.3
   D-Alanine + H2O + O2 → Hydrogen peroxide + Ammonium + Pyruvate  (cytosol)
   Genes: HCFLCFEL_00238

4. G glutamyltransferase (GTMLT), EC 2.3.2.2
   L-Alanine + Reduced glutathione → Cys Gly + 5 L Glutamyl L alanine  (cytosol)

5. NH4OH dissociation (NH4OHDs)
   H+ + Ammonium hydroxide ⇌ H2O + Ammonium  (cytosol)